Cysteine Metabolism in an organism or community that the file does not name
Subsystem of SRR9220080.asm1 (Gibbons-Lab/2021_microbiome_course_data), a genome-scale metabolic model of an organism or community that the file does not name. It holds 13 reactions and 13 genes.
The model file names no subsystems; reactions are grouped by the subsystem or pathway that their identifiers have in BiGG, VMH, KEGG or MetaCyc, so a group may be only a fragment of its pathway.

reaction | equation | compartment | EC | gene rule | PMID
3-sulfino-alanine transaminase (irreversible) | 3-Sulfino-L-alanine + 2-Oxoglutarate + H+ <=> 3-Sulfinopyruvate + L-Glutamate | cytosol | 2.6.1.1 | k141_80_202 | -
Alanyl aminopeptidase (cys-gly) | Cys Gly + H2O => L-Cysteine + Glycine | cytosol | 3.4.11.1, 3.4.11.2, 3.4.11.23, 3.4.13.-, 3.4.13.18 | k141_52_82 or k141_73_115 | -
Cysteine Desulfhydrase | L-Cysteine + H2O => Hydrogen sulfide + Ammonium + Pyruvate | cytosol | 4.4.1.1, 4.4.1.28, 4.4.1.8 | k141_16_17 or k141_16_189 or k141_16_40 or k141_73_213 | -
Cysteine synthase | O-Acetyl-L-serine + Hydrogen sulfide => Acetate + L-Cysteine + H+ | cytosol | 2.5.1.47, 2.5.1.65 | k141_16_155 or k141_16_16 | -
Cysteine desulfurase | L-Cysteine <=> L-Alanine + Sulfur | cytosol | - | k141_16_279 | -
Cysteine transaminase | 2-Oxoglutarate + L-Cysteine => L-Glutamate + Mercaptopyruvate | cytosol | 2.6.1.1, 2.6.1.3 | k141_73_258 or k141_80_202 | -
Cysteine synthase | O-Acetyl-L-serine + Hydrogen sulfide => Acetate + L-Cysteine + H+ | cytosol | 2.5.1.47, 2.5.1.65 | k141_16_16 | -
ASPA2 | 3-Sulfino-L-alanine + 2-Oxoglutarate + H+ => 3-Sulfinopyruvate + L-Glutamate | cytosol | - | k141_80_202 | -
Phosphoadenylyl-sulfate reductase (thioredoxin) | 3'-Phosphoadenylyl sulfate + Reduced thioredoxin => 2 H+ + Adenosine 3',5'-bisphosphate + Sulfite + Oxidized thioredoxin | cytosol | 1.8.4.8 | k141_52_41 | -
Serine O-acetyltransferase | Acetyl-CoA + L-Serine <=> O-Acetyl-L-serine + CoA | cytosol | 2.3.1.30 | - | -
Cysteine synthase  Thiosulfate | O-Acetyl-L-serine + Reduced thioredoxin + Thiosulfate => Acetate + L-Cysteine + H+ + Sulfite + Oxidized thioredoxin | cytosol | 2.5.1.47, 2.5.1.49, 4.2.99.8 | k141_16_155 or k141_16_16 | -
O-acetyl-L-serine sulfhydrylase | O-Acetyl-L-serine + Thiosulfate => Acetate + S-Sulfo-L-cysteine | cytosol | 2.5.1.47 | k141_16_16 or k141_78_1 | -
S-sulfo-L-cysteine sulfite lyase | 2 Reduced glutathione + S-Sulfo-L-cysteine => L-Cysteine + Oxidized glutathione + H+ + Sulfite | cytosol | - | - | -

Genes: k141_80_202, k141_16_155, k141_16_16, k141_52_82, k141_73_115, k141_16_17, k141_16_189, k141_16_40, k141_73_213, k141_16_279, k141_73_258, k141_52_41, k141_78_1